One subsystem of iCBI665 (EarthToMooney/scRBA), a genome-scale metabolic model of an organism or community that the file does not name: 5 reactions and 3 genes.
The model file names no subsystems; reactions are grouped by the subsystem or pathway that their identifiers have in BiGG, VMH, KEGG or MetaCyc, so a group may be only a fragment of its pathway.

- H2O + Bactoprenyl diphosphate → Phosphate + 2 H plus + Undecaprenylphosphate in the cytosol_0. undecaprenyl-diphosphate phosphohydrolase (EC 3.6.1.27), encoded by CLO1313_RS15125_CDS_1 [CLO1313_RS15125]. Rhea 28094, 28095, 28096, 28097; KEGG R05627; MetaNetX MNXR56541.
- UDPMurAcoyl L Ala D gamma Glu L Lys D Ala D Ala + Undecaprenylphosphate → UMP + MurAcoyl L Ala D gamma Glu L Lys D Ala D Ala diphospho undecaprenol in the cytosol_0. UDPMurAc(oyl-L-Ala-D-gamma-Glu-L-Lys-D-Ala-D-Ala):undecaprenyl-phosphate phospho-N-acetylmuramoyl-pentapeptide-transferase (EC 2.7.8.13), encoded by CLO1313_RS06300_CDS_1 [CLO1313_RS06300]. KEGG R05629; MetaNetX MNXR59903.
- UDP N acetylmuramoyl L alanyl D glutamyl 6 carboxy L lysyl D alanyl D alanine + Undecaprenylphosphate → UMP + Undecaprenyl diphospho N acetylmuramoyl L alanyl D glutamyl meso 2 6 diaminopimeloyl D alanyl D alanine in the cytosol_0. UDP-N-acetylmuramoyl-L-alanyl-gamma-D-glutamyl-meso-2,6-diaminopimeloyl-D-alanyl-D-alanine:undecaprenyl-phosphate phospho-N-acetylmuramoyl-pentapeptide-transferase (EC 2.7.8.13), encoded by CLO1313_RS06300_CDS_1 [CLO1313_RS06300]. Rhea 28386, 28387, 28388, 28389; KEGG R05630; MetaNetX MNXR36199.
- Glycyl tRNAGly + Undecaprenyl diphospho N acetylmuramoyl N acetylglucosamine L alanyl D isoglutaminyl L lysyl D alanyl D alanine → H plus + tRNAGly + cpd17666 in the cytosol_0. glycyl-tRNA:undecaprenyl-diphospho-N-acetylmuramoyl-(N-acetylglucosamine)-L-alanyl-D-isoglutaminyl-L-lysyl-D-alanyl-D-alanine N6-glycyltransferase (EC 2.3.2.-, 2.3.2.16), encoded by Unknown [U]. KEGG R08776.
- L Alanyl tRNA + Undecaprenyl diphospho N acetylmuramoyl N acetylglucosamine L alanyl gamma D glutamyl L lysyl D alanyl D alanine → H plus + tRNAAla + cpd17675 in the cytosol_0. L-alanyl-tRNA:undecaprenyl-diphospho-N-acetylmuramoyl-(N-acetylglucosamine)-L-alanyl-gamma-D-glutamyl-L-lysyl-D-alanyl-D-alanine N6-alanyltransferase (EC 2.3.2.10), encoded by Unknown [U]. KEGG R08779.

Subsystem: Peptidoglycan biosynthesis